Butanoate metabolism in an organism or community that the file does not name
Subsystem of MegaModel for ASV00012 from 7 GCFs (ModelSEED/ProjectNotebooks), a genome-scale metabolic model of an organism or community that the file does not name. It holds 4 reactions and 4 genes.
The model file names no subsystems; reactions are grouped by the subsystem or pathway that their identifiers have in BiGG, VMH, KEGG or MetaCyc, so a group may be only a fragment of its pathway.

1. 4-Hydroxybutanoate:NAD+ oxidoreductase (4HBNOX), EC 1.1.1.61
   4-Hydroxybutanoate + Nicotinamide adenine dinucleotide <-> Nicotinamide adenine dinucleotide - reduced + Succinic semialdehyde + proton  (cytosol)
   Genes: HMPREF0981_RS18905

2. Acetyl-CoA:acetoacetyl-CoA transferase, reversible (ACACCTr), EC 2.8.3.8
   Acetoacetyl-CoA + Acetate <-> Acetoacetate + Acetyl-CoA  (cytosol)
   Genes: (HMPREF0981_RS20650 or HMPREF0981_RS02480) and unknown gene

3. Acetyl-CoA:butyrate-CoA transferase, reversible (BUTCTr), EC 2.8.3.8
   Acetate + Butanoyl-CoA <-> Butyrate + Acetyl-CoA  (cytosol)
   Genes: unknown gene and (HMPREF0981_RS20650 or HMPREF0981_RS02480)

4. acetoacetyl-CoA reductase reversible (PHPB2i)
   Acetoacetyl-CoA + proton + Nicotinamide adenine dinucleotide phosphate - reduced -> (S)-3-hydroxybutanoyl-CoA(4-) + Nicotinamide adenine dinucleotide phosphate  (cytosol)
   Genes: HMPREF0981_RS20660

Genes: HMPREF0981_RS18905, HMPREF0981_RS20650, HMPREF0981_RS02480, HMPREF0981_RS20660